Nicotinate and nicotinamide metabolism in Spiroplasma kunkelii CR2-3x
Subsystem of KBase model GCF_001274875.1, a genome-scale metabolic model of Spiroplasma kunkelii CR2-3x. It holds 9 reactions and 6 genes.
The model file names no subsystems; reactions are grouped by the subsystem or pathway that their identifiers have in BiGG, VMH, KEGG or MetaCyc, so a group may be only a fragment of its pathway.

1. N-Ribosylnicotinamide:orthophosphate ribosyltransferase, EC 2.4.2.1
   Phosphate + N-Ribosylnicotinamide <=> H+ + Nicotinamide + Ribose 1-phosphate  (cytosol)
   Genes: SKUN_RS03965

2. Nicotinamide amidohydrolase, EC 3.5.1.19, 3.5.1.4
   H2O + Nicotinamide => NH3 + Niacin  (cytosol)
   Genes: SKUN_RS00805

3. Nicotinate D-ribonucleoside:orthophosphate ribosyltransferase, EC 2.4.2.1
   Phosphate + Nicotinate D-ribonucleoside <=> H+ + Niacin + Ribose 1-phosphate  (cytosol)
   Genes: SKUN_RS03965

4. Nicotinate D-ribonucleotide:diphosphate phosphoribosyltransferase, EC 2.4.2.11
   PPi + Nicotinate ribonucleotide <=> PRPP + Niacin  (cytosol)
   Genes: SKUN_RS06605

5. Nicotinate-nucleotide:pyrophosphate phosphoribosyltransferase (carboxylating), EC 2.4.2.19
   H+ + PRPP + Quinolinate => CO2 + PPi + Nicotinate ribonucleotide  (cytosol)

6. ATP:nicotinamide-nucleotide adenylyltransferase, EC 2.7.7.1, 2.7.7.18
   ATP + Nicotinate ribonucleotide <=> PPi + Deamido-NAD  (cytosol)
   Genes: SKUN_RS05175

7. deamido-NAD+:ammonia ligase (AMP-forming), EC 6.3.1.5, 6.3.5.1
   ATP + NH3 + Deamido-NAD => NAD + PPi + AMP + 2 H+  (cytosol)
   Genes: SKUN_RS05510

8. ATP:NAD+ 2'-phosphotransferase, EC 2.7.1.23
   ATP + NAD <=> NADP + ADP + H+  (cytosol)
   Genes: SKUN_RS01630

9. glycerone phosphate:iminosuccinate alkyltransferase (cyclizing), EC 2.5.1.72
   Glycerone-phosphate + Iminoaspartate => 2 H2O + Phosphate + Quinolinate  (cytosol)